Pathway: Cationic antimicrobial peptide (CAMP) resistance - Escherichia coli O8 IAI1 (commensal)
KEGG pathway ecr01503
Organism: Escherichia coli O8 IAI1 (commensal) (Prokaryotes > Bacteria > Enterobacteria > Escherichia)
The steps and any description are KEGG's general ones. This genome's genes are matched to them by orthology.
Class: Human Diseases > Drug resistance: antimicrobial

Cationic antimicrobial peptides (CAMPs) play an important role in host defense against microbial infection and are key components of the innate immune response. These are found among all classes of life ranging from prokaryotes to humans. In addition to the natural peptides, thousands of synthetic variants have been produced. CAMPs weaken the integrity of the bacterial inner and outer membranes and subsequently kill bacterial cells. On the other hand, bacteria have developed a number of mechanisms against CAMPs. These resistance mechanisms include decreased affinity to CAMPs by substitution of anionic cell surface constituents with cationic molecules; biosynthesis and crosslinking of cell envelope components; external trapping mechanisms that bind or neutralize the CAMPs by direct secretion of proteins, or the release of CAMPs binding molecules from the host cell surface; membrane efflux pumps; and production of peptidases.

## Interactions and regulation (reference wiring, genes placed by orthology)
- Key: -> activation, -| inhibition, => induced expression, =| repressed expression, --- binding, -+- dissociation, ..> indirect effect, -/- lost interaction, ... state change.
- C18G peptide -> phoQ
- phoQ -> phoP
- phoP => crcA; yfbE; yfbF; yfbG; yfbH; arnT; yfbW; yfbJ; pmrD
- pmrD -> basR
- basR => yfbE; yfbF; yfbG; yfbH; arnT; yfbW; yfbJ; eptA
- basS -> basR
- sapA --- sapB
- sapD --- sapB
- sapF --- sapC
- nlpE -> cpxA
- cpxA -> cpxR
- cpxR => amiB/amiC/amiA; ycfS; degP; dsbA; ppiA; marA
- marA => acrA; acrB; tolC
- acrA --- acrB
- the complex of acrA + acrB --- tolC
- lpxA -> KDO2-lipid A

## Genes
- phoQ (ECIAI1_1167): sensory histidine kinase in two-compoent regulatory system with PhoP [K07637; EC 2.7.13.3]
- phoP (ECIAI1_1168): DNA-binding response regulator in two-component regulatory system with PhoQ [K07660]
- eptB (ECIAI1_3705): putative metal dependent hydrolase [K12975; EC 2.7.8.42]
- crcA (ECIAI1_0606): palmitoyl transferase for Lipid A [K12973; EC 2.3.1.251]
- yfbE (ECIAI1_2329): uridine 5'-(beta-1-threo-pentapyranosyl-4-ulose diphosphate) aminotransferase, PLP-dependent [K07806; EC 2.6.1.87]
- yfbF (ECIAI1_2330): undecaprenyl phosphate-L-Ara4FN transferase [K10012; EC 2.4.2.53]
- yfbG (ECIAI1_2331): fused UDP-L-Ara4N formyltransferase; UDP-GlcA C-4'-decarboxylase [K10011; EC 2.1.2.13, 1.1.1.305]
- yfbH (ECIAI1_2332): conserved hypothetical protein [K13014; EC 3.5.1.-]
- arnT (ECIAI1_2334): 4-amino-4-deoxy-L-arabinose transferase [K07264; EC 2.4.2.43]
- yfbW (ECIAI1_2335): conserved hypothetical protein; inner membrane protein [K12962]
- yfbJ (ECIAI1_2336): conserved hypothetical protein; putative membrane protein [K12963]
- pmrD (ECIAI1_2337): polymyxin resistance protein B [K19238]
- basS (ECIAI1_4342): sensory histidine kinase in two-component regulatory system with BasR [K07643; EC 2.7.13.3]
- basR (ECIAI1_4343): DNA-binding response regulator in two-component regulatory system with BasS [K07771]
- eptA (ECIAI1_4344): putative metal dependent hydrolase [K03760; EC 2.7.8.43]
- sapA (ECIAI1_1319): antimicrobial peptide transporter subunit; periplasmic-binding component of ABC superfamily transporter [K19226]
- sapB (ECIAI1_1318): antimicrobial peptide transporter subunit; permease component of ABC superfamily transporter [K19227]
- sapC (ECIAI1_1317): antimicrobial peptide transporter subunit; permease component of ABC superfamily transporter [K19228]
- sapD (ECIAI1_1316): antimicrobial peptide transporter subunit; ATP-binding component of ABC superfamily transporter [K19229]
- sapF (ECIAI1_1315): antimicrobial peptide transporter subunit; ATP-binding component of ABC superfamily transporter [K19230]
- nlpE (ECIAI1_0193): lipoprotein involved with copper homeostasis and adhesion [K06079]
- cpxA (ECIAI1_4117): sensory histidine kinase in two-component regulatory system with CpxR [K07640; EC 2.7.13.3]
- cpxR (ECIAI1_4118): DNA-binding response regulator in two-component regulatory system with CpxA [K07662]
- amiB (ECIAI1_4402): N-acetylmuramoyl-l-alanine amidase II [K01448; EC 3.5.1.28]
- amiC (ECIAI1_2925): N-acetylmuramoyl-L-alanine amidase [K01448; EC 3.5.1.28]
- amiA (ECIAI1_2492): N-acetylmuramoyl-l-alanine amidase I [K01448; EC 3.5.1.28]
- ycfS (ECIAI1_1150): conserved hypothetical protein [K19236]
- degP (ECIAI1_0160): serine endoprotease (protease Do), membrane-associated [K04771; EC 3.4.21.107]
- dsbA (ECIAI1_4059): periplasmic protein disulfide isomerase I [K03673; EC 1.8.4.15]
- ppiA (ECIAI1_3502): peptidyl-prolyl cis-trans isomerase A (rotamase A) [K03767; EC 5.2.1.8]
- marA (ECIAI1_1544): DNA-binding transcriptional dual activator of multiple antibiotic resistance [K13632]
- acrA (ECIAI1_0466): multidrug efflux system [K03585]
- acrB (ECIAI1_0465): multidrug efflux system protein [K18138]
- tolC (ECIAI1_3183): transport channel [K12340]
- lpxA (ECIAI1_0181): UDP-N-acetylglucosamine acetyltransferase [K00677; EC 2.3.1.129]
